Pathway: Taurine and hypotaurine metabolism - Serratia sp. MYb239
KEGG pathway serm00430
Organism: Serratia sp. MYb239 (Prokaryotes > Bacteria > Enterobacteria > Serratia)
Projected from a reference pathway through KEGG orthologs, so not all of it need apply to this organism.
Class: Metabolism > Metabolism of other amino acids

[Phosphate acetyltransferase-acetate kinase pathway, acetyl-CoA => acetate (module M00579, complete in this genome)]
Step 1: Acetyl-CoA <=> Acetyl phosphate. Acetyl-CoA + Orthophosphate <=> CoA + Acetyl phosphate (R00230, EC 2.3.1.8). Catalysed by phosphate acetyltransferase: CLM71_16425; putative phosphotransacetylase: CLM71_02360.
Step 2: Acetyl phosphate <=> Acetate. ATP + Acetate <=> ADP + Acetyl phosphate (R00315, EC 2.7.2.1). Catalysed by acetate kinase: CLM71_16420.

[Further reactions]
Taurine => 5-L-Glutamyl-taurine. (5-L-Glutamyl)-peptide + Taurine <=> Peptide + 5-L-Glutamyl-taurine (R01687, EC 2.3.2.2). Catalysed by gamma-glutamyltranspeptidase / glutathione hydrolase: ggt (CLM71_04755), ggt (CLM71_11575).
Taurine => Aminoacetaldehyde + Sulfite. Taurine + 2-Oxoglutarate + Oxygen <=> Sulfite + Aminoacetaldehyde + Succinate + CO2 (R05320, EC 1.14.11.17). Catalysed by taurine dioxygenase: CLM71_22065.

[Modules complete in this genome]
Phosphate acetyltransferase-acetate kinase pathway, acetyl-CoA => acetate (M00579)
